# Cardiolipin Biosynthesis CL(10:0/14:1(9Z)/14:1(9Z)/28:1(11Z)) (PW004535)

Organism: Saccharomyces cerevisiae S288C
Source: YMDB

## Reactions of these enzymes among the pathway's metabolites
1. PA(10:0/14:1(9Z)) + Hydrogen Ion + Cytidine triphosphate => Pyrophosphate + CDP-DG(10:0/14:1(9Z)); enzyme: Phosphatidate cytidylyltransferase (CDS1), Phosphatidate cytidylyltransferase, mitochondrial (TAM41)
2. CDP-DG(10:0/14:1(9Z)) + Glycerol 3-phosphate => PGP(16:0/16:0) + Hydrogen Ion + Cytidine monophosphate; enzyme: CDP-diacylglycerol--glycerol-3-phosphate 3-phosphatidyltransferase (PGS1)
3. PGP(16:0/16:0) + water => phosphate + PG(16:0/16:0); enzyme: Phosphatidylglycerophosphatase GEP4, mitochondrial (GEP4)
4. PG(16:0/16:0) + CDP-DG(14:1(9Z)/28:1(11Z)) => Cytidine monophosphate + Hydrogen Ion + CL(10:0/14:1(9Z)/14:1(9Z)/28:1(11Z)); enzyme: Cardiolipin synthase (CRD1)
5. CL(10:0/14:1(9Z)/14:1(9Z)/28:1(11Z)) => 1-MLCL(0:0/16:0/16:0/16:0); enzyme: Cld1p (N1P9W4)
6. 2-MLCL(16:0/16:0/16:0/0:0) => CL(10:0/14:1(9Z)/14:1(9Z)/28:1(11Z)); enzyme: Taz1p (N1NWI7)

## Proteins
Probable 1-acyl-sn-glycerol-3-phosphate acyltransferase (SLC1, YDL052C, P33333); Glycerol-3-phosphate O-acyltransferase 1 (GPT1, YBL011W, P32784); Glycerol-3-phosphate O-acyltransferase 2 (GPT2, YKR067W, P36148); Lysophospholipid acyltransferase (ALE1, YOR175C, Q08548); CDP-diacylglycerol--glycerol-3-phosphate 3-phosphatidyltransferase (PGS1, YCL004W, P25578); Phosphatidate cytidylyltransferase (CDS1, YBR029C, P38221); Cardiolipin synthase (CRD1, YDL142C, Q07560); Lipase 5 (TGL5, YOR081C, Q12043); Lipase 4 (TGL4, YKR089C, P36165); Phosphatidylglycerophosphatase GEP4, mitochondrial (GEP4, YHR100C, P38812); Taz1p (N1NWI7); Cld1p (N1P9W4); Mitochondrial distribution and morphology protein 35 (MDM35, YKL053C-A, O60200); Mitochondrial distribution and morphology protein 10 (MDM10, YAL010C, P18409); Maintenance of mitochondrial morphology protein 1 (MMM1, YLL006W, P41800); Mitochondrial distribution and morphology protein 34 (MDM34, YGL219C, P53083); Phosphatidate cytidylyltransferase, mitochondrial (TAM41, YGR046W, P53230); Protein UPS1, mitochondrial (UPS1, YLR193C, Q05776); Lysophosphatidic acid:oleoyl-CoA acyltransferase 1 (LOA1, YPR139C, Q06508); Mitochondrial distribution and morphology protein 12 (MDM12, YOL009C, Q92328)

## Metabolites
Coenzyme A; Glycerol 3-phosphate; Pyrophosphate; LPA(16:0/0:0); Cytidine triphosphate; Palmityl-CoA; Dihydroxyacetone phosphate; Cytidine monophosphate; NADPH; NADP; hexadec-2-enoyl-CoA; palmitoyl-CoA; hydron; water; phosphate; PA(16:0/16:1(9Z)); CL(10:0/14:1(9Z)/14:1(9Z)/28:1(11Z)); 1-MLCL(0:0/16:0/16:0/16:0); 2-MLCL(16:0/16:0/16:0/0:0); CDP-DG(10:0/14:1(9Z)); CDP-DG(14:1(9Z)/28:1(11Z)); PA(10:0/14:1(9Z)); PGP(16:0/16:0); PG(16:0/16:0); Glycerone phosphate